KBase model GCF_002073715.2: Propanoate metabolism
Organism: Neisseria mucosa
7 reactions and 8 genes.
The model file names no subsystems; reactions are grouped by the subsystem or pathway that their identifiers have in BiGG, VMH, KEGG or MetaCyc, so a group may be only a fragment of its pathway.

1. (2S,3R)-3-hydroxybutane-1,2,3-tricarboxylate pyruvate-lyase (succinate-forming), EC 4.1.3.30
   Methylisocitrate <-> Pyruvate + Succinate  (cytosol)
   Genes: A6J88_RS19170

2. propanoyl-CoA:formate C-propanoyltransferase, EC 2.3.1.-, 2.3.1.54
   CoA + 2-Oxobutyrate <-> Formate + Propionyl-CoA  (cytosol)
   Genes: A6J88_RS25310

3. propanoyl-CoA:oxaloacetate C-propanoyltransferase (thioester-hydrolysing, 1-carboxyethyl-forming), EC 2.3.3.5, 4.1.3.31
   H2O + Oxaloacetate + Propionyl-CoA -> CoA + H+ + 2-Methylcitrate  (cytosol)
   Genes: A6J88_RS19175

4. 2-Hydroxybutane-1,2,3-tricarboxylate hydro-lyase, EC 4.2.1.79
   2-Methylcitrate <-> H2O + cis-2-Methylaconitate  (cytosol)
   Genes: A6J88_RS19190

5. (2S,3R)-3-Hydroxybutane-1,2,3-tricarboxylate hydro-lyase, EC 4.2.1.99
   Methylisocitrate <-> H2O + cis-2-Methylaconitate  (cytosol)
   Genes: A6J88_RS21015

6. propanoyl-CoA:phosphate propanoyltransferase, EC 2.3.1.-, 2.3.1.222, 2.3.1.8
   Phosphate + Propionyl-CoA <-> CoA + Propionyl phosphate  (cytosol)
   Genes: A6J88_RS27615

7. ATP:propanoate phosphotransferase, EC 2.7.2.1, 2.7.2.15
   ATP + Propionate <-> ADP + Propionyl phosphate  (cytosol)
   Genes: A6J88_RS21260 and A6J88_RS19205